One subsystem of S1SBMLmodel (Benjamin-Reyes-S/Constraint_Based_Models_statistics-comparison), a genome-scale metabolic model of Homo sapiens: 6 reactions and 17 genes.

- ATP + CoA + Hexadecanoic acid => AMP + Diphosphate + Palmitoyl-CoA in the cytosol. FACOAL160i ATP + Hexadecanoic acid + CoA --> AMP + Palmitoyl-CoA + Diphosphate (EC 6.2.1.3), encoded by ACSL1 or ACSL3 or ACSL4 or ACSBG1 or ACSL6 or ACSL5 or ACSBG2 or SLC27A2. KEGG R01280.
- Palmitoyl-CoA + L-Carnitine <=> CoA + L-Palmitoylcarnitine in the cytosol. C160CPT1 Palmitoyl-CoA + L-Carnitine --> CoA + L-Palmitoylcarnitine (EC 2.3.1.21), encoded by CPT1B or CPT1A or CPT1C. KEGG R01923; MetaNetX MNXR190744.
- L-Carnitine [mitochondrion] + L-Palmitoylcarnitine [cytosol] <=> L-Carnitine [cytosol] + L-Palmitoylcarnitine [mitochondrion]. r2435 carnitine carrier - Carnitine out, acyl carnitine in, encoded by SLC25A20.
- CoA + L-Palmitoylcarnitine <=> Palmitoyl-CoA + L-Carnitine in the mitochondrion. C160CPT2 CoA + L-Palmitoylcarnitine --> Palmitoyl-CoA + L-Carnitine (EC 2.3.1.21), encoded by CPT2 or CPT1A or CPT1C or CPT1B. KEGG R01923; MetaNetX MNXR190744.
- H2O + Diphosphate => H + 2 Orthophosphate in the cytosol. PPA Pyrophosphate+H2O-->2Orthophosphate (EC 3.6.1.1, 3.1.3.1, 3.1.3.2, 3.6.2.1), encoded by PPA1 or LHPP or PPA2 or PRUNE1. KEGG R00004; MetaNetX MNXR145285.
- H2O + Diphosphate <=> H + 2 Orthophosphate in the mitochondrion. PPAm Pyrophosphate+H2O-->2Orthophosphate (EC 3.6.1.1, 3.1.3.1, 3.1.3.2, 3.6.2.1), encoded by PPA2 or LHPP or PRUNE1 or PPA1. KEGG R00004; MetaNetX MNXR145285.

Subsystem: Carnitine shuttle